AGORA2 Acinetobacter baumannii 1656 2: Peptide metabolism
Organism: Acinetobacter baumannii 1656 2
18 reactions and 6 genes.

- L-alanyl-L-aspartate + H2O <-> L-alanine + L-aspartate in the cytosol. Hydrolysis of L-alanyl-L-aspartate (EC 3.4.11.23), encoded by (ABK1_RS06075 or ABK1_RS12825) or ABK1_RS01465 or (ABK1_RS07515 or ABK1_RS13575) or ABK1_RS06345.
- L-alanyl-L-glutamine + H2O <-> L-alanine + L-glutamine in the cytosol. Hydrolysis of L-alanyl-L-glutamine (EC 3.4.11.23), encoded by (ABK1_RS06075 or ABK1_RS12825) or ABK1_RS01465 or (ABK1_RS13575 or ABK1_RS07515) or ABK1_RS06345.
- L-alanyl-L-glutamate + H2O <-> L-alanine + L-glutamate in the cytosol. Hydrolysis of L-alanyl-L-glutamate (EC 3.4.11.23), encoded by (ABK1_RS06075 or ABK1_RS12825) or ABK1_RS01465 or (ABK1_RS07515 or ABK1_RS13575) or ABK1_RS06345.
- L-alanylglycine + H2O <-> L-alanine + Glycine in the cytosol. Hydrolysis of L-alanylglycine (EC 3.4.11.23), encoded by (ABK1_RS06075 or ABK1_RS12825) or ABK1_RS01465 or (ABK1_RS13575 or ABK1_RS07515) or ABK1_RS06345.
- L-alanyl-L-histidine + H2O <-> L-alanine + L-histidine in the cytosol. Hydrolysis of L-alanyl-L-histidine (EC 3.4.11.23), encoded by (ABK1_RS06075 or ABK1_RS12825) or ABK1_RS01465 or (ABK1_RS13575 or ABK1_RS07515) or ABK1_RS06345.
- L-alanyl-L-leucine + H2O <-> L-alanine + L-leucine in the cytosol. Hydrolysis of L-alanyl-L-leucine (EC 3.4.11.23), encoded by (ABK1_RS12825 or ABK1_RS06075) or ABK1_RS01465 or (ABK1_RS07515 or ABK1_RS13575) or ABK1_RS06345.
- L-alanyl-L-threonine + H2O <-> L-alanine + L-threonine in the cytosol. Hydrolysis of L-alanyl-L-threonine (EC 3.4.11.23), encoded by (ABK1_RS06075 or ABK1_RS12825) or ABK1_RS01465 or (ABK1_RS07515 or ABK1_RS13575) or ABK1_RS06345.
- H2O + L-methionyl-L-alanine <-> L-alanine + L-methionine in the cytosol. Hydrolysis of L-methionyl-L-alanine (EC 3.4.11.23), encoded by (ABK1_RS06075 or ABK1_RS12825) or ABK1_RS01465 or (ABK1_RS13575 or ABK1_RS07515) or ABK1_RS06345.
- Glycyl-L-methionine + H2O <-> Glycine + L-methionine in the cytosol. Hydrolysis of Glycyl-L-methionine (EC 3.4.11.23), encoded by (ABK1_RS12825 or ABK1_RS06075) or ABK1_RS01465 or (ABK1_RS07515 or ABK1_RS13575) or ABK1_RS06345.
- Glycyl-L-asparagine + H2O <-> L-asparagine + Glycine in the cytosol. Hydrolysis of Glycyl-L-asparagine (EC 3.4.11.23), encoded by (ABK1_RS06075 or ABK1_RS12825) or ABK1_RS01465 or (ABK1_RS07515 or ABK1_RS13575) or ABK1_RS06345.
- Glycyl-L-aspartate + H2O <-> L-aspartate + Glycine in the cytosol. Hydrolysis of Glycyl-L-aspartate (EC 3.4.11.23), encoded by (ABK1_RS06075 or ABK1_RS12825) or ABK1_RS01465 or (ABK1_RS07515 or ABK1_RS13575) or ABK1_RS06345.
- Glycyl-L-glutamine + H2O <-> L-glutamine + Glycine in the cytosol. Hydrolysis of Glycyl-L-glutamine (EC 3.4.11.23), encoded by (ABK1_RS12825 or ABK1_RS06075) or ABK1_RS01465 or (ABK1_RS13575 or ABK1_RS07515) or ABK1_RS06345.
- Glycyl-L-glutamate + H2O <-> L-glutamate + Glycine in the cytosol. Hydrolysis of Glycyl-L-glutamate (EC 3.4.11.23), encoded by (ABK1_RS06075 or ABK1_RS12825) or ABK1_RS01465 or (ABK1_RS13575 or ABK1_RS07515) or ABK1_RS06345.
- Glycylleucine + H2O <-> Glycine + L-leucine in the cytosol. Hydrolysis of Glycylleucine (EC 3.4.11.2), encoded by (ABK1_RS06075 or ABK1_RS12825) or ABK1_RS01465 or (ABK1_RS13575 or ABK1_RS07515) or ABK1_RS06345.
- Glycylphenylalanine + H2O <-> Glycine + L-phenylalanine in the cytosol. Hydrolysis of Glycylphenylalanine (EC 3.4.11.2), encoded by (ABK1_RS12825 or ABK1_RS06075) or ABK1_RS01465 or (ABK1_RS13575 or ABK1_RS07515) or ABK1_RS06345.
- Glycylproline + H2O <-> Glycine + L-proline in the cytosol. Hydrolysis of Prolylglycine (EC 3.4.13.18), encoded by (ABK1_RS06075 or ABK1_RS12825) or ABK1_RS01465 or (ABK1_RS07515 or ABK1_RS13575) or ABK1_RS06345.
- Glycyl-L-tyrosine + H2O <-> Glycine + L-tyrosine in the cytosol. Hydrolysis of Glycyl-L-tyrosine (EC 3.4.11.23), encoded by (ABK1_RS12825 or ABK1_RS06075) or ABK1_RS01465 or (ABK1_RS13575 or ABK1_RS07515) or ABK1_RS06345.
- Gly-Cys + H2O -> L-cysteine + Glycine in the cytosol. Gly-Cys aminopeptidase, encoded by (ABK1_RS06075 or ABK1_RS12825) or ABK1_RS01465 or (ABK1_RS13575 or ABK1_RS07515) or ABK1_RS06345.

Genes: ABK1_RS06075, ABK1_RS12825, ABK1_RS01465, ABK1_RS07515, ABK1_RS13575, ABK1_RS06345